Path2Models BMID000000141324: Nicotinate and nicotinamide metabolism
Organism: Salmonella paratyphi A (strain AKU_12601)
29 reactions and 31 genes.
The model assigns no subsystems; reactions are grouped by the KEGG pathway of their KEGG reaction, so a group may be only a fragment of its pathway. Arrows are two-way because the pipeline did not curate directions.

1. L-aspartate:oxygen oxidoreductase (MNXR55085_i), EC 1.4.3.16
   H(+) + hydrogen peroxide + Iminoaspartate <=> dioxygen + L-aspartate(1-)  (intracellular)
   Genes: SSPA0262 or MetaCyc_GH9O_334_MONOMER

2. L-aspartate:NADP+ oxidoreductase (deaminating) (MNXR60407_i), EC 1.4.1.21
   H(+) + H(+) + Iminoaspartate + NADPH <=> L-aspartate(1-) + NADP(+)  (intracellular)
   Genes: SSPA0262

3. L-aspartate:NAD+ oxidoreductase (deaminating) (MNXR55081_i), EC 1.4.1.21
   H(+) + H(+) + NADH(2-) + Iminoaspartate <=> L-aspartate(1-) + NAD(+)  (intracellular)
   Genes: SSPA0262

4. deamido-NAD+:ammonia ligase (AMP-forming) (MNXR3769_i), EC 6.3.1.5, 6.3.5.1
   H(+) + diphosphate(3-) + AMP + NAD(+) <=> NH4(+) + ATP + deamido-NAD(2-)  (intracellular)
   Genes: SSPA1425 or MetaCyc_GH9O_2028_MONOMER

5. Deamino-NAD+ nucleotidohydrolase (MNXR1659_i), EC 3.6.1.22, 3.6.1.9
   H2O + deamido-NAD(2-) <=> 2 H(+) + AMP + nicotinate beta-D-ribonucleotide  (intracellular)
   Genes: SSPA3718

6. Nicotinate-nucleotide:pyrophosphate phosphoribosyltransferase (carboxylating) (MNXR55770_i), EC 2.4.2.19
   2 H(+) + 5-phosphoribosyl diphosphate + quinolinate(2-) <=> diphosphate(3-) + CO(2) + nicotinate beta-D-ribonucleotide  (intracellular)
   Genes: SSPA0145 or MetaCyc_GH9O_180_MONOMER

7. Nicotinate D-ribonucleotide phosphohydrolase (MNXR3870_i), EC 3.1.3.5
   nicotinate beta-D-ribonucleotide + H2O <=> beta-D-ribosylnicotinate + phosphate  (intracellular)
   Genes: SSPA0496 or SSPA2071 or SSPA2595 or SSPA4059

8. Nicotinate D-ribonucleoside:orthophosphate ribosyltransferase (MNXR3856_i), EC 2.4.2.1
   H(+) + nicotinate + alpha-D-ribose 1-phosphate(2-) <=> beta-D-ribosylnicotinate + phosphate  (intracellular)
   Genes: SSPA4069

9. ATP:nicotinamide-nucleotide adenylyltransferase (MNXR3836_i), EC 2.7.7.1, 2.7.7.18
   H(+) + nicotinate beta-D-ribonucleotide + ATP <=> diphosphate(3-) + deamido-NAD(2-)  (intracellular)
   Genes: SSPA1941 or MetaCyc_GH9O_2898_MONOMER

10. Deamido-NAD+:L-glutamine amido-ligase (AMP-forming) (MNXR33034_i), EC 6.3.1.5, 6.3.5.1
   H2O + ATP + deamido-NAD(2-) + L-glutamine zwitterion <=> H(+) + diphosphate(3-) + AMP + NAD(+) + L-glutamate  (intracellular)
   Genes: SSPA1425 or MetaCyc_GH9O_2028_MONOMER

11. NAD+ phosphohydrolase (MNXR3745_i), EC 3.6.1.22, 3.6.1.9, 6.5.1.2
   H2O + NAD(+) <=> 2 H(+) + AMP + beta-nicotinamide D-ribonucleotide  (intracellular)
   Genes: SSPA3718 or MetaCyc_GH9O_5145_MONOMER

12. ATP:nicotinamide-nucleotide adenylyltransferase (MNXR3827_i), EC 2.7.7.1, 2.7.7.18
   H(+) + ATP + beta-nicotinamide D-ribonucleotide <=> diphosphate(3-) + NAD(+)  (intracellular)
   Genes: SSPA1941 or MetaCyc_GH9O_5747_MONOMER

13. ATP:NAD+ 2'-phosphotransferase (MNXR3759_i), EC 2.7.1.23
   H(+) + NADP(+) + ADP <=> ATP + NAD(+)  (intracellular)
   Genes: SSPA2367 or SSPA1277 or SSPA1278 or SSPA3689

14. NADPH:NAD+ oxidoreductase (MNXR3771_i), EC 1.6.1.1, 1.6.1.2
   NADPH + NAD(+) <=> NADH(2-) + NADP(+)  (intracellular)
   Genes: SSPA3689 or SSPA1277 or SSPA1278 or SSPA2367 or MetaCyc_GH9O_1832_MONOMER or MetaCyc_GH9O_1833_MONOMER or MetaCyc_GH9O_5101_MONOMER

15. 6-hydroxy-3-succinoylpyridine hydrolase (MNXR61159_i), EC 1.14.13.163, 3.7.1.-
   2 H(+) + 2 NADH(2-) + dioxygen + 4-(6-hydroxypyridin-3-yl)-4-oxobutanoate <=> 4-oxobutanoate + H2O + 2 NAD(+) + pyridine-2,5-diol  (intracellular)

16. 2,5-dihydroxypyridine:oxygen 5,6-oxidoreductase (MNXR4551_i), EC 1.13.11.9
   H(+) + N-formylmaleamate <=> dioxygen + pyridine-2,5-diol  (intracellular)

17. NADP+ 2'-phosphohydrolase (MNXR3767_i), EC 3.1.3.-
   H2O + NADP(+) <=> NAD(+) + phosphate  (intracellular)

18. NAD nucleosidase, mitochondrial (MNXR3760_i), EC 3.2.2.5, 3.2.2.6, 3.5.1.-
   H2O + NAD(+) <=> H(+) + nicotinamide + ADP-D-ribose  (intracellular)

19. Nicotinamide amidohydrolase (MNXR3835_i), EC 3.5.1.19
   H2O + nicotinamide <=> NH4(+) + nicotinate  (intracellular)
   Genes: SSPA1442 or MetaCyc_GH9O_2048_MONOMER

20. Nicotinate D-ribonucleotide:diphosphate phosphoribosyltransferase (MNXR55749_i), EC 2.4.2.11
   H(+) + nicotinate + 5-phosphoribosyl diphosphate <=> diphosphate(3-) + nicotinate beta-D-ribonucleotide  (intracellular)
   Genes: SSPA1667 or MetaCyc_GH9O_2500_MONOMER

21. Nicotinamide-D-ribonucleotide amidohydrolase (MNXR3828_i), EC 3.5.1.42
   H2O + beta-nicotinamide D-ribonucleotide <=> NH4(+) + nicotinate beta-D-ribonucleotide  (intracellular)
   Genes: MetaCyc_GH9O_3510_MONOMER

22. maleamate amidohydrolase (MNXR3386_i), EC 3.5.1.107
   H2O + maleamate <=> maleate(2-) + NH4(+)  (intracellular)

23. Maleate cis-trans-isomerase (MNXR3385_i), EC 5.2.1.1
   fumarate(2-) <=> maleate(2-)  (intracellular)

24. N-Ribosylnicotinamide:orthophosphate ribosyltransferase (MNXR4360_i), EC 2.4.2.1
   H(+) + nicotinamide + alpha-D-ribose 1-phosphate(2-) <=> beta-nicotinamide D-riboside + phosphate  (intracellular)
   Genes: SSPA4069

25. Nicotinamide ribonucleotide phosphohydrolase (MNXR15016_i), EC 3.1.3.5
   H2O + beta-nicotinamide D-ribonucleotide <=> beta-nicotinamide D-riboside + phosphate  (intracellular)
   Genes: SSPA0496 or SSPA2071 or SSPA2595 or SSPA4059 or MetaCyc_GH9O_3066_MONOMER

26. ATP:N-ribosylnicotinamide 5'-phosphotransferase (MNXR4644_i), EC 2.7.1.22
   H(+) + beta-nicotinamide D-ribonucleotide + ADP <=> beta-nicotinamide D-riboside + ATP  (intracellular)
   Genes: MetaCyc_GH9O_5747_MONOMER

27. Nicotinamide D-ribonucleotide phosphoribohydrolase (MNXR55768_i), EC 3.2.2.14
   H2O + beta-nicotinamide D-ribonucleotide <=> H(+) + nicotinamide + D-ribose 5-phosphate  (intracellular)

28. glycerone phosphate:iminosuccinate alkyltransferase (cyclizing) (MNXR55871_i), EC 2.5.1.72
   Iminoaspartate + glycerone phosphate <=> 2 H2O + quinolinate(2-) + phosphate  (intracellular)
   Genes: SSPA1854 or MetaCyc_GH9O_2765_MONOMER

29. N-formylmaleamic acid amidohydrolase (MNXR3811_i), EC 3.5.1.106
   H2O + N-formylmaleamate <=> H(+) + formate + maleamate  (intracellular)

Genes: SSPA3718, SSPA0262, MetaCyc_GH9O_334_MONOMER, SSPA1854, MetaCyc_GH9O_2765_MONOMER, SSPA0145, MetaCyc_GH9O_180_MONOMER, SSPA0496, SSPA2071, SSPA2595, SSPA4059, SSPA4069, SSPA1941, MetaCyc_GH9O_2898_MONOMER, SSPA1425, MetaCyc_GH9O_2028_MONOMER, SSPA1667, MetaCyc_GH9O_2500_MONOMER, SSPA1442, MetaCyc_GH9O_2048_MONOMER, MetaCyc_GH9O_5145_MONOMER, MetaCyc_GH9O_5747_MONOMER, MetaCyc_GH9O_3066_MONOMER, SSPA2367, SSPA1277, SSPA1278, SSPA3689, MetaCyc_GH9O_1832_MONOMER, MetaCyc_GH9O_1833_MONOMER, MetaCyc_GH9O_5101_MONOMER, MetaCyc_GH9O_3510_MONOMER